Glycerophospholipid metabolism in Gordonibacter pamelaeae 7 10 1 b 7 10 1 bT
Subsystem of EMBL GEMs Gordonibacter pamelaeae 7 10 1 b 7 10 1 bT, a genome-scale metabolic model of Gordonibacter pamelaeae 7 10 1 b 7 10 1 bT. It holds 92 reactions and 6 genes.
The model file names no subsystems; reactions are grouped by the subsystem or pathway that their identifiers have in BiGG, VMH, KEGG or MetaCyc, so a group may be only a fragment of its pathway.

1. 2-acyl-glycerophospho-ethanolamine acyltransferase (n-C12:0)
   2-Acyl-sn-glycero-3-phosphoethanolamine (n-C12:0) + ATP + Dodecanoate (n-C12:0) => AMP + Phosphatidylethanolamine (didodecanoyl, n-C12:0) + Diphosphate  (cytosol)

2. 2-acyl-glycerophospho-ethanolamine acyltransferase (n-C14:0)
   2-Acyl-sn-glycero-3-phosphoethanolamine (n-C14:0) + ATP + Tetradecanoate (n-C14:0) => AMP + Phosphatidylethanolamine (ditetradecanoyl, n-C14:0) + Diphosphate  (cytosol)

3. 2-acyl-glycerophospho-ethanolamine acyltransferase (n-C14:1)
   2-Acyl-sn-glycero-3-phosphoethanolamine (n-C14:1) + ATP + Tetradecenoate (n-C14:1) => AMP + Phosphatidylethanolamine (ditetradec-7-enoyl, n-C14:1) + Diphosphate  (cytosol)

4. 2-acyl-glycerophospho-ethanolamine acyltransferase (n-C16:0), EC 2.3.1.40
   2-Acyl-sn-glycero-3-phosphoethanolamine (n-C16:0) + ATP + Hexadecanoate (n-C16:0) => AMP + Phosphatidylethanolamine (dihexadecanoyl, n-C16:0) + Diphosphate  (cytosol)

5. 2-acyl-glycerophospho-ethanolamine acyltransferase (n-C16:1)
   2-Acyl-sn-glycero-3-phosphoethanolamine (n-C16:1) + ATP + Hexadecenoate (n-C16:1) => AMP + Phosphatidylethanolamine (dihexadec-9enoyl, n-C16:1) + Diphosphate  (cytosol)

6. 2-acyl-glycerophospho-ethanolamine acyltransferase (n-C18:1)
   2-Acyl-sn-glycero-3-phosphoethanolamine (n-C18:1) + ATP + Octadecenoate (n-C18:1) => AMP + Phosphatidylethanolamine (dioctadec-11-enoyl, n-C18:1) + Diphosphate  (cytosol)

7. 2-acyl-glycerophospho-glycerol acyltransferase (n-C14:0)
   2-Acyl-sn-glycero-3-phosphoglycerol (n-C14:0) + ATP + Tetradecanoate (n-C14:0) => AMP + Phosphatidylglycerol (ditetradecanoyl, n-C14:0) + Diphosphate  (cytosol)

8. 2-acyl-glycerophospho-glycerol acyltransferase (n-C14:1)
   2-Acyl-sn-glycero-3-phosphoglycerol (n-C14:1) + ATP + Tetradecenoate (n-C14:1) => AMP + Phosphatidylglycerol (ditetradec-7-enoyl, n-C14:1) + Diphosphate  (cytosol)

9. 2-acyl-glycerophospho-glycerol acyltransferase (n-C16:1)
   2-Acyl-sn-glycero-3-phosphoglycerol (n-C16:1) + ATP + Hexadecenoate (n-C16:1) => AMP + Phosphatidylglycerol (dihexadec-9-enoyl, n-C16:1) + Diphosphate  (cytosol)

10. 2-acyl-glycerophospho-glycerol acyltransferase (n-C18:1)
   2-Acyl-sn-glycero-3-phosphoglycerol (n-C18:1) + ATP + Octadecenoate (n-C18:1) => AMP + Phosphatidylglycerol (dioctadec-11-enoyl, n-C18:1) + Diphosphate  (cytosol)

11. Acyl-(acyl carrier protein):phosphate acyltransferase (C16:0)
   H+ + Palmitoyl-ACP (n-C16:0ACP) + Phosphate => Acyl carrier protein + Hexadecanoyl-phosphate (n-C16:0)  (cytosol)

12. Acyl-phosphate:glycerol-3-phosphate acyltransferase (C16:0)
   Glycerol 3-phosphate + Hexadecanoyl-phosphate (n-C16:0) => 1-hexadecanoyl-sn-glycerol 3-phosphate + H+ + Phosphate  (cytosol)
   Genes: plsY [WP_015538892_1]

13. 1-hexadecanoyl-sn-glycerol 3-phosphate O-acyltransferase (n-C16:0), EC 2.3.1.51
   1-hexadecanoyl-sn-glycerol 3-phosphate + Palmitoyl-ACP (n-C16:0ACP) => Acyl carrier protein + 1,2-dihexadecanoyl-sn-glycerol 3-phosphate  (cytosol)

14. CDP-diacylglycerol synthetase (n-C16:0), EC 2.7.7.41
   CTP + H+ + 1,2-dihexadecanoyl-sn-glycerol 3-phosphate => CDP-1,2-dihexadecanoylglycerol + Diphosphate  (cytosol)
   Genes: C1877_RS09345 [WP_015538971_1]

15. Phosphatidylglycerol synthase (n-C16:0), EC 2.7.8.5
   CDP-1,2-dihexadecanoylglycerol + Glycerol 3-phosphate => CMP + H+ + Phosphatidylglycerophosphate (dihexadecanoyl, n-C16:0)  (cytosol)
   Genes: C1877_RS11250 [WP_015538790_1] or WP_083809235.1

16. Phosphatidylglycerol phosphate phosphatase (n-C16:0), EC 3.1.3.27
   H2O + Phosphatidylglycerophosphate (dihexadecanoyl, n-C16:0) => Phosphatidylglycerol (dihexadecanoyl, n-C16:0) + Phosphate  (cytosol)

17. Acyl-(acyl carrier protein):phosphate acyltransferase (C18:0)
   H+ + Octadecanoyl-ACP (n-C18:0ACP) + Phosphate => Acyl carrier protein + Octadecanoyl-phosphate (n-C18:0)  (cytosol)

18. Acyl-phosphate:glycerol-3-phosphate acyltransferase (C18:0)
   Glycerol 3-phosphate + Octadecanoyl-phosphate (n-C18:0) => 1-octadecanoyl-sn-glycerol 3-phosphate + H+ + Phosphate  (cytosol)
   Genes: plsY [WP_015538892_1]

19. 1-octadecanoyl-sn-glycerol 3-phosphate O-acyltransferase (n-C18:0), EC 2.3.1.51
   1-octadecanoyl-sn-glycerol 3-phosphate + Octadecanoyl-ACP (n-C18:0ACP) => Acyl carrier protein + 1,2-dioctadecanoyl-sn-glycerol 3-phosphate  (cytosol)

20. CDP-diacylglycerol synthetase (n-C18:0), EC 2.7.7.41
   CTP + H+ + 1,2-dioctadecanoyl-sn-glycerol 3-phosphate => CDP-1,2-dioctadecanoylglycerol + Diphosphate  (cytosol)
   Genes: C1877_RS09345 [WP_015538971_1]

21. Phosphatidylglycerol synthase (n-C18:0), EC 2.7.8.5
   CDP-1,2-dioctadecanoylglycerol + Glycerol 3-phosphate => CMP + H+ + Phosphatidylglycerophosphate (dioctadecanoyl, n-C18:0)  (cytosol)
   Genes: WP_083809235.1

22. Phosphatidylglycerol phosphate phosphatase (n-C18:0), EC 3.1.3.27
   H2O + Phosphatidylglycerophosphate (dioctadecanoyl, n-C18:0) => Phosphatidylglycerol (dioctadecanoyl, n-C18:0) + Phosphate  (cytosol)

23. Acyl-(acyl carrier protein):phosphate acyltransferase (C18:1)
   H+ + Cis-octadec-11-enoyl-[acyl-carrier protein] (n-C18:1) + Phosphate => Acyl carrier protein + Octadecanoyl-phosphate (n-C18:1)  (cytosol)

24. Acyl-phosphate:glycerol-3-phosphate acyltransferase (C18:1)
   Glycerol 3-phosphate + Octadecanoyl-phosphate (n-C18:1) => 1-octadec-11-enoyl-sn-glycerol 3-phosphate + H+ + Phosphate  (cytosol)
   Genes: plsY [WP_015538892_1]

25. 1-octadec-7-enoyl-sn-glycerol 3-phosphate O-acyltransferase (n-C18:1), EC 2.3.1.51
   1-octadec-11-enoyl-sn-glycerol 3-phosphate + Cis-octadec-11-enoyl-[acyl-carrier protein] (n-C18:1) => Acyl carrier protein + 1,2-dioctadec-11-enoyl-sn-glycerol 3-phosphate  (cytosol)

26. CDP-diacylglycerol synthetase (n-C18:1), EC 2.7.7.41
   CTP + H+ + 1,2-dioctadec-11-enoyl-sn-glycerol 3-phosphate => CDP-1,2-dioctadec-11-enoylglycerol + Diphosphate  (cytosol)
   Genes: C1877_RS09345 [WP_015538971_1]

27. Phosphatidylglycerol synthase (n-C18:1), EC 2.7.8.5
   CDP-1,2-dioctadec-11-enoylglycerol + Glycerol 3-phosphate => CMP + H+ + Phosphatidylglycerophosphate (dioctadec-11-enoyl, n-C18:1)  (cytosol)
   Genes: WP_083809235.1

28. Diacylglycerol kinase (n-C12:0)
   1,2-Diacyl-sn-glycerol (didodecanoyl, n-C12:0) + ATP => ADP + H+ + 1,2-didodecanoyl-sn-glycerol 3-phosphate  (cytosol)
   Genes: WP_083809233.1

29. CDP-diacylglycerol synthetase (n-C12:0), EC 2.7.7.41
   CTP + H+ + 1,2-didodecanoyl-sn-glycerol 3-phosphate => CDP-1,2-didodecanoylglycerol + Diphosphate  (cytosol)
   Genes: C1877_RS09345 [WP_015538971_1]

30. Phosphatidylglycerol synthase (n-C12:0), EC 2.7.8.5
   CDP-1,2-didodecanoylglycerol + Glycerol 3-phosphate => CMP + H+ + Phosphatidylglycerophosphate (didodecanoyl, n-C12:0)  (cytosol)
   Genes: WP_083809235.1

31. Phosphatidylglycerol phosphate phosphatase (n-C14:0), EC 3.1.3.27
   H2O + Phosphatidylglycerophosphate (didodecanoyl, n-C12:0) => Phosphatidylglycerol (didodecanoyl, n-C12:0) + Phosphate  (cytosol)

32. Diacylglycerol kinase (n-C14:0)
   1,2-Diacyl-sn-glycerol (ditetradecanoyl, n-C14:0) + ATP => ADP + H+ + 1,2-ditetradecanoyl-sn-glycerol 3-phosphate  (cytosol)
   Genes: WP_083809233.1

33. CDP-diacylglycerol synthetase (n-C14:0), EC 2.7.7.41
   CTP + H+ + 1,2-ditetradecanoyl-sn-glycerol 3-phosphate => CDP-1,2-ditetradecanoylglycerol + Diphosphate  (cytosol)
   Genes: C1877_RS09345 [WP_015538971_1]

34. Phosphatidylglycerol synthase (n-C14:0)
   CDP-1,2-ditetradecanoylglycerol + Glycerol 3-phosphate => CMP + H+ + Phosphatidylglycerophosphate (ditetradecanoyl, n-C14:0)  (cytosol)
   Genes: WP_083809235.1

35. Diacylglycerol kinase (n-C14:1)
   1,2-Diacyl-sn-glycerol (ditetradec-7-enoyl, n-C14:1) + ATP => ADP + H+ + 1,2-ditetradec-7-enoyl-sn-glycerol 3-phosphate  (cytosol)
   Genes: WP_083809233.1

36. CDP-diacylglycerol synthetase (n-C14:1), EC 2.7.7.41
   CTP + H+ + 1,2-ditetradec-7-enoyl-sn-glycerol 3-phosphate => CDP-1,2-ditetradec-7-enoylglycerol + Diphosphate  (cytosol)
   Genes: C1877_RS09345 [WP_015538971_1]

37. CDP-Diacylglycerol pyrophostatase (n-C14:1), EC 3.6.1.26
   CDP-1,2-ditetradec-7-enoylglycerol + H2O => CMP + 2 H+ + 1,2-ditetradec-7-enoyl-sn-glycerol 3-phosphate  (cytosol)

38. Phosphatidylglycerol synthase (n-C14:1)
   CDP-1,2-ditetradec-7-enoylglycerol + Glycerol 3-phosphate => CMP + H+ + Phosphatidylglycerophosphate (ditetradec-7-enoyl, n-C14:1)  (cytosol)
   Genes: WP_083809235.1

39. Diacylglycerol kinase (n-C16:0), EC 2.7.1.107
   1,2-Diacyl-sn-glycerol (dihexadecanoyl, n-C16:0) + ATP => ADP + H+ + 1,2-dihexadecanoyl-sn-glycerol 3-phosphate  (cytosol)
   Genes: WP_083809233.1

40. Diacylglycerol kinase (n-C16:1)
   1,2-Diacyl-sn-glycerol (dihexadec-9-enoyl, n-C16:1) + ATP => ADP + H+ + 1,2-dihexadec-9-enoyl-sn-glycerol 3-phosphate  (cytosol)
   Genes: WP_083809233.1

41. CDP-diacylglycerol synthetase (n-C16:1), EC 2.7.7.41
   CTP + H+ + 1,2-dihexadec-9-enoyl-sn-glycerol 3-phosphate => CDP-1,2-dihexadec-9-enoylglycerol + Diphosphate  (cytosol)
   Genes: C1877_RS09345 [WP_015538971_1]

42. Phosphatidylglycerol synthase (n-C16:1), EC 2.7.8.5
   CDP-1,2-dihexadec-9-enoylglycerol + Glycerol 3-phosphate => CMP + H+ + Phosphatidylglycerophosphate (dihexadec-9-enoyl, n-C16:1)  (cytosol)
   Genes: WP_083809235.1

43. Diacylglycerol kinase (n-C18:0)
   1,2-Diacyl-sn-glycerol (dioctadecanoyl, n-C18:0) + ATP => ADP + H+ + 1,2-dioctadecanoyl-sn-glycerol 3-phosphate  (cytosol)
   Genes: WP_083809233.1

44. Diacylglycerol kinase (n-C18:1)
   1,2-Diacyl-sn-glycerol (dioctadec-11-enoyl, n-C18:1) + ATP => ADP + H+ + 1,2-dioctadec-11-enoyl-sn-glycerol 3-phosphate  (cytosol)
   Genes: WP_083809233.1

45. Lysophospholipase L2 (2-acylglycerophosphotidate, n-C18:0), EC 3.1.1.5
   2-octadecanoyl-sn-glycerol 3-phosphate + H2O => Glycerol 3-phosphate + 2 H+ + Octadecanoate (n-C18:0)  (cytosol)

46. Glycerol-3-phosphate dehydrogenase (NAD), EC 1.1.1.94
   Glycerol 3-phosphate + NAD+ <=> Dihydroxyacetone phosphate + H+ + NADH  (cytosol)
   Genes: WP_015538891.1

47. 2-acyl-glycerophospho-ethanolamine acyltransferase (n-C18:0), EC 2.3.1.40
   2-Acyl-sn-glycero-3-phosphoethanolamine (n-C18:0) + ATP + Octadecanoate (n-C18:0) => AMP + Phosphatidylethanolamine (dioctadecanoyl, n-C18:0) + Diphosphate  (cytosol)

48. Phosphatidylglycerol phosphate phosphatase (periplasm, n-C14:0), EC 3.1.3.27
   H2O + Phosphatidylglycerophosphate (didodecanoyl, n-C12:0) => Phosphatidylglycerol (didodecanoyl, n-C12:0) + Phosphate  (periplasm)

49. Cardiolipin synthase (periplasmic, n-C12:0)
   2 Phosphatidylglycerol (didodecanoyl, n-C12:0) <=> Cardiolipin (tetradodecanoyl, n-C12:0) + Glycerol  (periplasm)

50. Cardiolipin hydrolase (periplasm, n-C12:0)
   Cardiolipin (tetradodecanoyl, n-C12:0) + H2O => H+ + 1,2-didodecanoyl-sn-glycerol 3-phosphate + Phosphatidylglycerol (didodecanoyl, n-C12:0)  (periplasm)

51. Phosphatidate phosphatase (periplasmic, n-C12:0)
   H2O + 1,2-didodecanoyl-sn-glycerol 3-phosphate => 1,2-Diacyl-sn-glycerol (didodecanoyl, n-C12:0) + Phosphate  (periplasm)

52. Cardiolipin synthase (periplasmic, n-C14:0)
   2 Phosphatidylglycerol (ditetradecanoyl, n-C14:0) <=> Cardiolipin (tetratetradecanoyl, n-C14:0) + Glycerol  (periplasm)

53. Cardiolipin hydrolase (periplasm, n-C14:0)
   Cardiolipin (tetratetradecanoyl, n-C14:0) + H2O => H+ + 1,2-ditetradecanoyl-sn-glycerol 3-phosphate + Phosphatidylglycerol (ditetradecanoyl, n-C14:0)  (periplasm)

54. Phosphatidate phosphatase (periplasmic, n-C14:0)
   H2O + 1,2-ditetradecanoyl-sn-glycerol 3-phosphate => 1,2-Diacyl-sn-glycerol (ditetradecanoyl, n-C14:0) + Phosphate  (periplasm)

55. Phospholipase A1 (phosphatidylglycerol, n-C14:0) (periplasm)
   H2O + Phosphatidylglycerol (ditetradecanoyl, n-C14:0) => 2-Acyl-sn-glycero-3-phosphoglycerol (n-C14:0) + H+ + Tetradecanoate (n-C14:0)  (periplasm)

56. Cardiolipin synthase (periplasmic, n-C14:1)
   2 Phosphatidylglycerol (ditetradec-7-enoyl, n-C14:1) <=> Cardiolipin (tetratetradec-7-enoyl, n-C14:1) + Glycerol  (periplasm)

57. Cardiolipin hydrolase (periplasm, n-C14:1)
   Cardiolipin (tetratetradec-7-enoyl, n-C14:1) + H2O => H+ + 1,2-ditetradec-7-enoyl-sn-glycerol 3-phosphate + Phosphatidylglycerol (ditetradec-7-enoyl, n-C14:1)  (periplasm)

58. Phosphatidate phosphatase (periplasmic, n-C14:1)
   H2O + 1,2-ditetradec-7-enoyl-sn-glycerol 3-phosphate => 1,2-Diacyl-sn-glycerol (ditetradec-7-enoyl, n-C14:1) + Phosphate  (periplasm)

59. Phospholipase A1 (phosphatidylglycerol, n-C14:1) (periplasm)
   H2O + Phosphatidylglycerol (ditetradec-7-enoyl, n-C14:1) => 2-Acyl-sn-glycero-3-phosphoglycerol (n-C14:1) + H+ + Tetradecenoate (n-C14:1)  (periplasm)

60. Cardiolipin synthase (periplasmic, n-C16:0)
   2 Phosphatidylglycerol (dihexadecanoyl, n-C16:0) <=> Cardiolipin (tetrahexadecanoyl, n-C16:0) + Glycerol  (periplasm)

61. Cardiolipin hydrolase (periplasm, n-C16:0)
   Cardiolipin (tetrahexadecanoyl, n-C16:0) + H2O => H+ + 1,2-dihexadecanoyl-sn-glycerol 3-phosphate + Phosphatidylglycerol (dihexadecanoyl, n-C16:0)  (periplasm)

62. Phosphatidate phosphatase (periplasmic, n-C16:0), EC 3.1.3.4
   H2O + 1,2-dihexadecanoyl-sn-glycerol 3-phosphate => 1,2-Diacyl-sn-glycerol (dihexadecanoyl, n-C16:0) + Phosphate  (periplasm)

63. Phospholipase A2 (phosphatidylglycerol, n-C16:0) (periplasm)
   H2O + Phosphatidylglycerol (dihexadecanoyl, n-C16:0) => 1-Acyl-sn-glycero-3-phosphoglycerol (n-C16:0) + H+ + Hexadecanoate (n-C16:0)  (periplasm)

64. Lysophospholipase L1 (2-acylglycerophosphoglycerol, n-C16:0) (periplasm)
   1-Acyl-sn-glycero-3-phosphoglycerol (n-C16:0) + H2O => Glycerophosphoglycerol + H+ + Hexadecanoate (n-C16:0)  (periplasm)

65. Cardiolipin synthase (periplasmic, n-C16:1)
   2 Phosphatidylglycerol (dihexadec-9-enoyl, n-C16:1) <=> Cardiolipin (tetrahexadec-9-enoyl, n-C16:1) + Glycerol  (periplasm)

66. Cardiolipin hydrolase (periplasm, n-C16:1)
   Cardiolipin (tetrahexadec-9-enoyl, n-C16:1) + H2O => H+ + 1,2-dihexadec-9-enoyl-sn-glycerol 3-phosphate + Phosphatidylglycerol (dihexadec-9-enoyl, n-C16:1)  (periplasm)

67. Phosphatidate phosphatase (periplasmic, n-C16:1)
   H2O + 1,2-dihexadec-9-enoyl-sn-glycerol 3-phosphate => 1,2-Diacyl-sn-glycerol (dihexadec-9-enoyl, n-C16:1) + Phosphate  (periplasm)

68. Phospholipase A1 (phosphatidylglycerol, n-C16:1) (periplasm)
   H2O + Phosphatidylglycerol (dihexadec-9-enoyl, n-C16:1) => 2-Acyl-sn-glycero-3-phosphoglycerol (n-C16:1) + H+ + Hexadecenoate (n-C16:1)  (periplasm)

69. Cardiolipin synthase (periplasmic, n-C18:0)
   2 Phosphatidylglycerol (dioctadecanoyl, n-C18:0) <=> Cardiolipin (tetraoctadecanoyl, n-C18:0) + Glycerol  (periplasm)

70. Cardiolipin hydrolase (periplasm, n-C18:0)
   Cardiolipin (tetraoctadecanoyl, n-C18:0) + H2O => H+ + 1,2-dioctadecanoyl-sn-glycerol 3-phosphate + Phosphatidylglycerol (dioctadecanoyl, n-C18:0)  (periplasm)

71. Phosphatidate phosphatase (periplasmic, n-C18:0)
   H2O + 1,2-dioctadecanoyl-sn-glycerol 3-phosphate => 1,2-Diacyl-sn-glycerol (dioctadecanoyl, n-C18:0) + Phosphate  (periplasm)

72. Phospholipase A1 (phosphatidate, n-C18:0) (periplasm), EC 3.1.1.32
   H2O + 1,2-dioctadecanoyl-sn-glycerol 3-phosphate => 2-octadecanoyl-sn-glycerol 3-phosphate + Octadecanoate (n-C18:0)  (periplasm)

73. Cardiolipin synthase (periplasmic, n-C18:1)
   2 Phosphatidylglycerol (dioctadec-11-enoyl, n-C18:1) <=> Cardiolipin (tetraoctadec-11-enoyl, n-C18:1) + Glycerol  (periplasm)

74. Cardiolipin hydrolase (periplasm, n-C18:1)
   Cardiolipin (tetraoctadec-11-enoyl, n-C18:1) + H2O => H+ + 1,2-dioctadec-11-enoyl-sn-glycerol 3-phosphate + Phosphatidylglycerol (dioctadec-11-enoyl, n-C18:1)  (periplasm)

75. Phosphatidate phosphatase (periplasmic, n-C18:1)
   H2O + 1,2-dioctadec-11-enoyl-sn-glycerol 3-phosphate => 1,2-Diacyl-sn-glycerol (dioctadec-11-enoyl, n-C18:1) + Phosphate  (periplasm)

76. Phospholipase A1 (phosphatidylglycerol, n-C18:1) (periplasm)
   H2O + Phosphatidylglycerol (dioctadec-11-enoyl, n-C18:1) => 2-Acyl-sn-glycero-3-phosphoglycerol (n-C18:1) + H+ + Octadecenoate (n-C18:1)  (periplasm)

77. Phospholipase A2 (phosphatidylglycerol, n-C18:1) (periplasm)
   H2O + Phosphatidylglycerol (dioctadec-11-enoyl, n-C18:1) => 1-Acyl-sn-glycero-3-phosphoglycerol (n-C18:1) + H+ + Octadecenoate (n-C18:1)  (periplasm)

78. Lysophospholipase L1 (2-acylglycerophosphoglycerol, n-C18:1) (periplasm)
   1-Acyl-sn-glycero-3-phosphoglycerol (n-C18:1) + H2O => Glycerophosphoglycerol + H+ + Octadecenoate (n-C18:1)  (periplasm)

79. Phosphatidylglycerol phosphate phosphatase (periplasm, n-C14:0)
   H2O + Phosphatidylglycerophosphate (ditetradecanoyl, n-C14:0) => Phosphatidylglycerol (ditetradecanoyl, n-C14:0) + Phosphate  (periplasm)

80. Phosphatidylglycerol phosphate phosphatase (periplasm, n-C14:1)
   H2O + Phosphatidylglycerophosphate (ditetradec-7-enoyl, n-C14:1) => Phosphatidylglycerol (ditetradec-7-enoyl, n-C14:1) + Phosphate  (periplasm)

81. Phosphatidylglycerol phosphate phosphatase (periplasm, n-C16:0), EC 3.1.3.27
   H2O + Phosphatidylglycerophosphate (dihexadecanoyl, n-C16:0) => Phosphatidylglycerol (dihexadecanoyl, n-C16:0) + Phosphate  (periplasm)

82. Phosphatidylglycerol phosphate phosphatase (periplasm, n-C16:1), EC 3.1.3.27
   H2O + Phosphatidylglycerophosphate (dihexadec-9-enoyl, n-C16:1) => Phosphatidylglycerol (dihexadec-9-enoyl, n-C16:1) + Phosphate  (periplasm)

83. Phosphatidylglycerol phosphate phosphatase (periplasm, n-C18:0), EC 3.1.3.27
   H2O + Phosphatidylglycerophosphate (dioctadecanoyl, n-C18:0) => Phosphatidylglycerol (dioctadecanoyl, n-C18:0) + Phosphate  (periplasm)

84. Phosphatidylglycerol phosphate phosphatase (periplasm, n-C18:1), EC 3.1.3.27
   H2O + Phosphatidylglycerophosphate (dioctadec-11-enoyl, n-C18:1) => Phosphatidylglycerol (dioctadec-11-enoyl, n-C18:1) + Phosphate  (periplasm)

85. Phospholipase A1 (phosphatidylethanolamine, n-C12:0) (periplasm)
   H2O + Phosphatidylethanolamine (didodecanoyl, n-C12:0) => 2-Acyl-sn-glycero-3-phosphoethanolamine (n-C12:0) + Dodecanoate (n-C12:0) + H+  (periplasm)

86. Phospholipase A1 (phosphatidylethanolamine, n-C14:0) (periplasm)
   H2O + Phosphatidylethanolamine (ditetradecanoyl, n-C14:0) => 2-Acyl-sn-glycero-3-phosphoethanolamine (n-C14:0) + H+ + Tetradecanoate (n-C14:0)  (periplasm)

87. Phospholipase A1 (phosphatidylethanolamine, n-C14:1) (periplasm)
   H2O + Phosphatidylethanolamine (ditetradec-7-enoyl, n-C14:1) => 2-Acyl-sn-glycero-3-phosphoethanolamine (n-C14:1) + H+ + Tetradecenoate (n-C14:1)  (periplasm)

88. Phospholipase A1 (phosphatidylethanolamine, n-C16:0) (periplasm), EC 3.1.1.32
   H2O + Phosphatidylethanolamine (dihexadecanoyl, n-C16:0) => 2-Acyl-sn-glycero-3-phosphoethanolamine (n-C16:0) + H+ + Hexadecanoate (n-C16:0)  (periplasm)

89. Phospholipase A1 (phosphatidylethanolamine, n-C16:1) (periplasm)
   H2O + Phosphatidylethanolamine (dihexadec-9enoyl, n-C16:1) => 2-Acyl-sn-glycero-3-phosphoethanolamine (n-C16:1) + H+ + Hexadecenoate (n-C16:1)  (periplasm)

90. Phospholipase A1 (phosphatidylethanolamine, n-C18:0) (periplasm), EC 3.1.1.32
   H2O + Phosphatidylethanolamine (dioctadecanoyl, n-C18:0) => 2-Acyl-sn-glycero-3-phosphoethanolamine (n-C18:0) + H+ + Octadecanoate (n-C18:0)  (periplasm)

91. Phospholipase A1 (phosphatidylethanolamine, n-C18:1) (periplasm)
   H2O + Phosphatidylethanolamine (dioctadec-11-enoyl, n-C18:1) => 2-Acyl-sn-glycero-3-phosphoethanolamine (n-C18:1) + H+ + Octadecenoate (n-C18:1)  (periplasm)

92. Sulfite reductase
   5 H+ + 3 NADH + Sulfite => 3 H2O + Hydrogen sulfide + 3 NAD+  (cytosol)